# Phosphonate and phosphinate metabolism - Burkholderia mallei 23344
KEGG pathway bmal00440
Organism: Burkholderia mallei 23344 (Prokaryotes > Bacteria > Betaproteobacteria > Burkholderia)
Derived from the reference map by orthology, which does not show that the pathway is active here.
Class: Metabolism > Metabolism of other amino acids

Natural products containing carbon-phosphorous bonds, so-called C-P compounds, are derivatives of phosphonate and phosphinate with substitution of alkyl group for hydrogen of phosphorus-hydrogen bonds. C-P compounds have been found in many organisms, but only protists and bacteria, mostly Actinobacteria, have biosynthetic capacity. A common reaction in the biosynthetic pathway is C-P bond forming reaction from phosphoenolpyruvate (PEP) to phosphonopyruvate (PnPy) catalyzed by PEP phosphomutase. 2-Aminoethylphosphonate (AEP) is the most abundant C-P compound in the natural world. AEP derivatives include phosphonoprotein, phosphonoglycan, and phosphonolipid. Other known C-P compounds are bioactive substances used in medicine (antibiotics) and agriculture (herbicide) such as fosfomycin, FR-33289, rhizocticin, and bialaphos.

## Reactions
* Phosphoenolpyruvate <=> 3-Phosphonopyruvate (R00661, EC 5.4.2.9). Catalysed by phosphoenolpyruvate phosphomutase: aepX (DM55_4014).
* 3-Phosphonopyruvate => Phosphonoacetaldehyde. 3-Phosphonopyruvate <=> Phosphonoacetaldehyde + CO2 (R04053, EC 4.1.1.82). Catalysed by phosphonopyruvate decarboxylase: aepY (DM55_4013).
* Methylphosphonate => alpha-D-Ribose 1-methylphosphonate 5-triphosphate. ATP + Methylphosphonate <=> alpha-D-Ribose 1-methylphosphonate 5-triphosphate + Adenine (R10185, EC 2.7.8.37). Catalysed by alpha-D-ribose 1-methylphosphonate 5-triphosphate synthase subunit PhnL: phnL (DM55_1382); alpha-D-ribose 1-methylphosphonate 5-triphosphate synthase subunit PhnI: DM55_1385; alpha-D-ribose 1-methylphosphonate 5-triphosphate synthase subunit PhnH: phnH (DM55_1386); alpha-D-ribose 1-methylphosphonate 5-triphosphate synthase subunit PhnG: phnG (DM55_1387).
* alpha-D-Ribose 1-methylphosphonate 5-triphosphate => alpha-D-Ribose 1-methylphosphonate 5-phosphate. alpha-D-Ribose 1-methylphosphonate 5-triphosphate + H2O <=> alpha-D-Ribose 1-methylphosphonate 5-phosphate + Diphosphate (R10186, EC 3.6.1.63). Catalysed by alpha-D-ribose 1-methylphosphonate 5-triphosphate diphosphatase: phnM (DM55_1381).
* alpha-D-Ribose 1-methylphosphonate 5-phosphate => Methane + alpha-D-Ribose 1,2-cyclic phosphate 5-phosphate. alpha-D-Ribose 1-methylphosphonate 5-phosphate + S-Adenosyl-L-methionine + Reduced acceptor <=> alpha-D-Ribose 1,2-cyclic phosphate 5-phosphate + Methane + L-Methionine + 5'-Deoxyadenosine + Acceptor (R10204, EC 4.7.1.1). Catalysed by alpha-D-ribose 1-methylphosphonate 5-phosphate C-P lyase: phnJ (DM55_1384).
* 2-Aminoethylphosphonate => Phosphonoacetaldehyde. 2-Aminoethylphosphonate + Pyruvate <=> Phosphonoacetaldehyde + L-Alanine (R04152, EC 2.6.1.37). Catalysed by 2-aminoethylphosphonate-pyruvate transaminase: DM55_4012.
